Transport in Clostridium sartagoforme AAU1
Subsystem of EMBL GEMs Clostridium sartagoforme AAU1, a genome-scale metabolic model of Clostridium sartagoforme AAU1. It holds 95 reactions and 117 genes.
The model file names no subsystems; reactions are grouped by the subsystem or pathway that their identifiers have in BiGG, VMH, KEGG or MetaCyc, so a group may be only a fragment of its pathway.

reaction | equation | compartment | EC | gene rule | PMID
2HXMPt6: 2  hydroxymethyl phenol transport inout via proton symport | H+ [extracellular space] + 2 Hydroxymethyl phenol [extracellular space] <=> H+ [cytosol] + 2 Hydroxymethyl phenol [cytosol] | several | - | - | -
2PGLYCt6: 2 Phosphoglycolate transport inout via proton symport | H+ [extracellular space] + 2-Phosphoglycolate [extracellular space] <=> 2-Phosphoglycolate [cytosol] + H+ [cytosol] | several | - | - | -
3AMPt6: 3  AMP transport inout via proton symport | 3'-AMP [extracellular space] + H+ [extracellular space] <=> H+ [cytosol] + 3'-AMP [cytosol] | several | - | - | -
3CMPt6: 3  CMP transport in via proton symport | 3'-cmp [extracellular space] + H+ [extracellular space] <=> H+ [cytosol] + 3'-cmp [cytosol] | several | - | - | -
3GMPt6: Guanosine 3  phsophate transport inout via proton symport | 3'-GMP [extracellular space] + H+ [extracellular space] <=> H+ [cytosol] + 3'-GMP [cytosol] | several | - | - | -
3UMPt6: 3  UMP transport in via proton symport | 3'-UMP [extracellular space] + H+ [extracellular space] <=> H+ [cytosol] + 3'-UMP [cytosol] | several | - | - | -
5MTRt2: 5 Methylthio D ribose transport inout via proton symport | 5-Methylthio-D-ribose [extracellular space] + H+ [extracellular space] <=> 5-Methylthio-D-ribose [cytosol] + H+ [cytosol] | several | - | - | -
ABTt_1: L arabinitol transport via passive diffusion | L Arabinitol [extracellular space] <=> L Arabinitol [cytosol] | several | - | - | -
AGMPTRCtpp: Agmatine/putrescine antiporter (periplasm) | Putrescine [cytosol] + Agmatine [periplasm] <=> Agmatine [cytosol] + Putrescine [periplasm] | several | - | WP_016206117.1 | -
ALAabc: L-alanine transport via ABC system | ATP [cytosol] + H2O [cytosol] + L-Alanine [extracellular space] => ADP [cytosol] + L-Alanine [cytosol] + H+ [cytosol] + Phosphate [cytosol] | several | - | WP_016207531.1 and WP_016207532.1 and WP_016207533.1 and WP_040436440.1 and WP_083935690.1 | -
ARBabc: L-arabinose transport via ABC system | ATP [cytosol] + H2O [cytosol] + L-Arabinose [extracellular space] => ADP [cytosol] + L-Arabinose [cytosol] + H+ [cytosol] + Phosphate [cytosol] | several | 3.6.3.17 | WP_016208792.1 or (WP_016207800.1 and WP_016207801.1 and WP_016207802.1) | -
ARBt2r: L-arabinose transport via proton symport | L-Arabinose [extracellular space] + H+ [extracellular space] <=> L-Arabinose [cytosol] + H+ [cytosol] | several | - | WP_016205614.1 | -
ARBTpts: Arbutin transport via PEPPyr PTS | Phosphoenolpyruvate [cytosol] + Arbutin [extracellular space] => Arbutin 6-phosphate [cytosol] + Pyruvate [cytosol] | several | - | WP_016205859.1 and WP_016206311.1 and WP_016207067.1 | -
ASPt2r: L aspartate reversible transport via proton symport | L-Aspartate [extracellular space] + H+ [extracellular space] <=> L-Aspartate [cytosol] + H+ [cytosol] | several | - | WP_016206144.1 | -
CA2abc1: Calcium efflux  via ABC system | ATP [cytosol] + Calcium [cytosol] + H2O [cytosol] => ADP [cytosol] + H+ [cytosol] + Phosphate [cytosol] + Calcium [extracellular space] | several | 3.6.3, 3.6.3.8 | WP_016206565.1 | -
CD2abc1: Cadmium transport out via ABC system | ATP [cytosol] + Cadmium [cytosol] + H2O [cytosol] => ADP [cytosol] + H+ [cytosol] + Phosphate [cytosol] + Cadmium [extracellular space] | several | 3.6.3.46 | WP_016205743.1 | -
CD2t4: Cadminum transport out via antiport | Cadmium [cytosol] + H+ [extracellular space] + Potassium [extracellular space] => H+ [cytosol] + Potassium [cytosol] + Cadmium [extracellular space] | several | - | WP_016206546.1 | -
CELLBpts_1: Cellobiose transport via PEP:Pyr PTS | Phosphoenolpyruvate [cytosol] + Cellobiose [extracellular space] => Pyruvate [periplasm] + 6pgg c [cytosol] | several | - | WP_016206280.1 or (WP_016206279.1 and WP_016206497.1) | -
CHLabc: Choline transport via ABC system | ATP [cytosol] + H2O [cytosol] + Choline [extracellular space] => ADP [cytosol] + Choline [cytosol] + H+ [cytosol] + Phosphate [cytosol] | several | - | WP_016205630.1 and WP_016208421.1 | -
CHOLSabc_1: Choline sulfate transport in via ABC system | ATP [cytosol] + H2O [cytosol] + Choline sulfate [extracellular space] => ADP [cytosol] + H+ [cytosol] + Phosphate [cytosol] + Choline sulfate [cytosol] | several | - | - | -
CITt12: Citrate transport in via Ni complex | Citrate [extracellular space] + H+ [extracellular space] + Nickel [extracellular space] => Citrate [cytosol] + H+ [cytosol] + Nickel [cytosol] | several | - | - | -
COabc: Cobalt transport via ABC system | ATP [cytosol] + H2O [cytosol] + Co2+ [extracellular space] => ADP [cytosol] + Co2+ [cytosol] + H+ [cytosol] + Phosphate [cytosol] | several | - | WP_016205872.1 and WP_016205873.1 and WP_016205874.1 | -
COAt | CoA [extracellular space] <=> CoA [cytosol] | several | - | - | -
CSNt2: Cytosine transport in via proton symport | Cytosine [extracellular space] + H+ [extracellular space] => Cytosine [cytosol] + H+ [cytosol] | several | - | - | -
Cut1: Copper export via ATPase | ATP [cytosol] + Cu2+ [cytosol] + H2O [cytosol] => ADP [cytosol] + H+ [cytosol] + Phosphate [cytosol] + Cu2+ [extracellular space] | several | 3.6.3.4 | WP_016206106.1 | -
CYSTabc: L cystine transport via ABC system | ATP [cytosol] + H2O [cytosol] + L-Cystathionine [extracellular space] => ADP [cytosol] + L-Cystathionine [cytosol] + H+ [cytosol] + Phosphate [cytosol] | several | - | - | -
DDCAt2pp: Dodecanoate transport via proton symport | Dodecanoate (n-C12:0) [periplasm] + H+ [periplasm] => Dodecanoate (n-C12:0) [cytosol] + H+ [cytosol] | several | - | - | -
DIPEPabc15: Dipeptide transport via ABC system  cgly | ATP [cytosol] + H2O [cytosol] + Cys-Gly [extracellular space] => ADP [cytosol] + Cys-Gly [cytosol] + H+ [cytosol] + Phosphate [cytosol] | several | - | WP_016206775.1 and WP_016206777.1 and WP_016206779.1 and WP_040436608.1 | -
ETHAt6: Ethanolamine transport inout via proton symport | Ethanolamine [extracellular space] + H+ [extracellular space] => Ethanolamine [cytosol] + H+ [cytosol] | several | - | WP_016208800.1 | -
FE2abc: Iron (II) transport via ABC system | ATP [cytosol] + H2O [cytosol] + Fe2+ [extracellular space] => ADP [cytosol] + Fe2+ [cytosol] + H+ [cytosol] + Phosphate [cytosol] | several | - | WP_016206811.1 or WP_016207979.1 or (WP_016207113.1 and WP_016207723.1) or (WP_016205819.1 and WP_016205820.1 and WP_016205821.1) | -
FOLt: Folate transport via proton simport | H+ [extracellular space] + Folate [extracellular space] <=> H+ [cytosol] + Folate [cytosol] | several | - | - | -
FRUpts: D-fructose transport via PEP:Pyr PTS | Phosphoenolpyruvate [cytosol] + D-Fructose [extracellular space] => D-Fructose 1-phosphate [cytosol] + Pyruvate [cytosol] | several | - | WP_016206984.1 or WP_016208087.1 or (WP_016208362.1 and WP_040436950.1) or (WP_016205859.1 and WP_016206311.1 and WP_016208087.1) | -
GALabc: D-galactose transport via ABC system | ATP [cytosol] + H2O [cytosol] + D-Galactose [extracellular space] => ADP [cytosol] + D-Galactose [cytosol] + H+ [cytosol] + Phosphate [cytosol] | several | 3.6.3.17 | WP_016206148.1 and WP_016206149.1 and WP_016206150.1 | -
GAMpts: D-glucosamine transport via PEP:Pyr PTS | Phosphoenolpyruvate [cytosol] + D-Glucosamine [extracellular space] => D-Glucosamine 6-phosphate [cytosol] + Pyruvate [cytosol] | several | - | WP_016205859.1 and WP_016206311.1 and WP_016208850.1 | -
GLCNt2r: D-gluconate transport via proton symport, reversible | D-Gluconate [extracellular space] + H+ [extracellular space] <=> D-Gluconate [cytosol] + H+ [cytosol] | several | - | WP_016208201.1 | -
GLCpts: D-glucose transport via PEP:Pyr PTS | Phosphoenolpyruvate [cytosol] + D-Glucose [extracellular space] => D-Glucose 6-phosphate [cytosol] + Pyruvate [cytosol] | several | - | (WP_016205796.1 and WP_040436814.1) or (WP_016205859.1 and WP_016206311.1 and WP_016208014.1) | -
GLNabc: L-glutamine transport via ABC system | ATP [cytosol] + H2O [cytosol] + L-Glutamine [extracellular space] => ADP [cytosol] + L-Glutamine [cytosol] + H+ [cytosol] + Phosphate [cytosol] | several | 3.6.3.21 | (WP_016207093.1 and WP_016207094.1 and WP_016207095.1) or (WP_016208173.1 and WP_016208174.1 and WP_016208175.1 and WP_040436880.1) | -
GLUabc: L-glutamate transport via ABC system | ATP [cytosol] + H2O [cytosol] + L-Glutamate [extracellular space] => ADP [cytosol] + L-Glutamate [cytosol] + H+ [cytosol] + Phosphate [cytosol] | several | 3.6.3.21 | WP_016205682.1 and WP_040436367.1 | -
GLUt2r: L glutamate transport via proton symport  reversible | L-Glutamate [extracellular space] + H+ [extracellular space] <=> L-Glutamate [cytosol] + H+ [cytosol] | several | - | WP_016205699.1 or WP_016206144.1 or WP_016206527.1 | -
GLUCAN2abc: Glucan transport via ATP transporter | ATP [cytosol] + H2O [cytosol] + Beta-1,3/1,4-glucan (Barley, n=6, Glc beta1->3,4 Glc) [extracellular space] => ADP [cytosol] + H+ [cytosol] + Phosphate [cytosol] + Beta-1,3/1,4-glucan (Barley, n=6, Glc beta1->3,4 Glc) [cytosol] | several | - | - | -
GLUCANabc: Glucan transport via ATP transporter | ATP [cytosol] + H2O [cytosol] + Beta-1,3/1,4-glucan (Barley, n=4, Glc beta1->3,4 Glc) [extracellular space] => ADP [cytosol] + H+ [cytosol] + Phosphate [cytosol] + Beta-1,3/1,4-glucan (Barley, n=4, Glc beta1->3,4 Glc) [cytosol] | several | - | - | -
GLUt4: Na+/glutamate symport | L-Glutamate [extracellular space] + Sodium [extracellular space] => L-Glutamate [cytosol] + Sodium [cytosol] | several | - | WP_016205699.1 or WP_016206144.1 | -
GLYBt2r: Glycine betaine transport via proton symport, reversible | Glycine betaine [extracellular space] + H+ [extracellular space] <=> Glycine betaine [cytosol] + H+ [cytosol] | several | - | - | -
GLYC3Pabc: Sn-Glycerol 3-phosphate transport via ABC system | ATP [cytosol] + H2O [cytosol] + Glycerol 3-phosphate [extracellular space] => ADP [cytosol] + Glycerol 3-phosphate [cytosol] + H+ [cytosol] + Phosphate [cytosol] | several | 3.6.3.20 | WP_016208067.1 and WP_016208980.1 and WP_016208981.1 and WP_016208982.1 | -
GLYCt1: Glycerol transport via uniport (facilitated diffusion) | Glycerol [extracellular space] => Glycerol [cytosol] | several | - | WP_040436363.1 | -
HDCAt2pp: Hexadecanoate transport via proton symport | H+ [periplasm] + Hexadecanoate (n-C16:0) [periplasm] => H+ [cytosol] + Hexadecanoate (n-C16:0) [cytosol] | several | - | - | -
HPACt2r: Ydroxyphenylacetate transport in via proton symporter | H+ [extracellular space] + 4-Hydroxyphenylacetate [extracellular space] <=> H+ [cytosol] + 4-Hydroxyphenylacetate [cytosol] | several | - | - | -
HQNt6: Hydroquinone transport inout via proton symport | H+ [extracellular space] + Hydroquinone [extracellular space] <=> H+ [cytosol] + Hydroquinone [cytosol] | several | - | - | -
ILEabc: L-isoleucine transport via ABC system | ATP [cytosol] + H2O [cytosol] + L-Isoleucine [extracellular space] => ADP [cytosol] + H+ [cytosol] + L-Isoleucine [cytosol] + Phosphate [cytosol] | several | - | WP_016207531.1 and WP_016207532.1 and WP_016207533.1 and WP_040436440.1 and WP_083935690.1 | -
ILEt2r: L isoleucine reversible transport via proton symport | H+ [extracellular space] + L-Isoleucine [extracellular space] <=> H+ [cytosol] + L-Isoleucine [cytosol] | several | - | WP_016205664.1 or WP_016207746.1 | -
Kt1: Potassium transport via uniport (facilitated diffusion) | Potassium [extracellular space] => Potassium [cytosol] | several | - | WP_016207140.1 | -
LACpts: Lactose transport via PEP:Pyr PTS | Phosphoenolpyruvate [cytosol] + Lactose [extracellular space] => Pyruvate [cytosol] + Lactose-6-phosphate [cytosol] | several | - | WP_016208610.1 and WP_016208612.1 | -
LCTSabc: Lactose transport via ABC system (import) | ATP [cytosol] + H2O [cytosol] + Lactose [extracellular space] => ADP [cytosol] + H+ [cytosol] + Lactose [cytosol] + Phosphate [cytosol] | several | - | WP_016208272.1 and WP_016208273.1 and WP_016208274.1 | -
LEUabc: L-leucine transport via ABC system | ATP [cytosol] + H2O [cytosol] + L-Leucine [extracellular space] => ADP [cytosol] + H+ [cytosol] + L-Leucine [cytosol] + Phosphate [cytosol] | several | - | WP_016207531.1 and WP_016207532.1 and WP_016207533.1 and WP_040436440.1 and WP_083935690.1 | -
LEUt2r: L leucine reversible transport via proton symport | H+ [extracellular space] + L-Leucine [extracellular space] <=> H+ [cytosol] + L-Leucine [cytosol] | several | - | WP_016205664.1 or WP_016207746.1 | -
LMN2abc: Laminoribiose transport via ABC-transporter | ATP [cytosol] + H2O [cytosol] + Laminaribiose [extracellular space] => ADP [cytosol] + H+ [cytosol] + Phosphate [cytosol] + Laminaribiose [cytosol] | several | - | - | -
MALt10: Malate HNa lactate antiporter | L-Lactate [cytosol] + Sodium [cytosol] + 2 H+ [extracellular space] + L-Malate [extracellular space] => 2 H+ [cytosol] + L-Malate [cytosol] + L-Lactate [extracellular space] + Sodium [extracellular space] | several | - | WP_016206913.1 | -
MALTabc: Maltose transport via ABC system | ATP [cytosol] + H2O [cytosol] + Maltose [extracellular space] => ADP [cytosol] + H+ [cytosol] + Maltose [cytosol] + Phosphate [cytosol] | several | 3.6.3.19 | (WP_016206272.1 and WP_016208981.1 and WP_016208982.1) or (WP_016208067.1 and WP_016208980.1 and WP_016208981.1 and WP_016208982.1) | -
MALTpts: Maltose transport via PEP:Pyr PTS | Phosphoenolpyruvate [cytosol] + Maltose [extracellular space] => Maltose 6'-phosphate [cytosol] + Pyruvate [cytosol] | several | - | WP_016205859.1 and WP_016206311.1 and WP_016208853.1 | -
MANpts: D-mannose transport via PEP:Pyr PTS | Phosphoenolpyruvate [cytosol] + D-Mannose [extracellular space] => D-Mannose 6-phosphate [cytosol] + Pyruvate [cytosol] | several | - | WP_016206984.1 or WP_016208753.1 or (WP_016205859.1 and WP_016206311.1 and WP_016206984.1) | -
METabc: L-methionine transport via ABC system | ATP [cytosol] + H2O [cytosol] + L-Methionine [extracellular space] => ADP [cytosol] + H+ [cytosol] + L-Methionine [cytosol] + Phosphate [cytosol] | several | - | (WP_016205644.1 and WP_016205645.1 and WP_016205646.1) or (WP_016205645.1 and WP_016205646.1 and WP_016206264.1) | -
METSRabc: L methionine R oxide transport via ABC system | ATP [cytosol] + H2O [cytosol] + L methionine R oxide [extracellular space] => ADP [cytosol] + H+ [cytosol] + Phosphate [cytosol] + L methionine R oxide [cytosol] | several | - | WP_016205645.1 and WP_016205646.1 and WP_016206264.1 | -
MG2abc: Magnesium transport via ABC system | ATP [cytosol] + H2O [cytosol] + Magnesium [extracellular space] => ADP [cytosol] + H+ [cytosol] + Magnesium [cytosol] + Phosphate [cytosol] | several | 3.6.3.2 | WP_016205939.1 | -
MGt5: Magnesium transport in/out via permease (no H+) | Magnesium [extracellular space] => Magnesium [cytosol] | several | - | WP_016206048.1 or WP_016208752.1 | -
MNLpts: Mannitol transport via PEP:Pyr PTS | Phosphoenolpyruvate [cytosol] + D-Mannitol [extracellular space] => D-Mannitol 1-phosphate [cytosol] + Pyruvate [cytosol] | several | - | WP_016205816.1 and WP_016205859.1 and WP_016206311.1 | -
MOBDabc: Molybdate transport via ABC system | ATP [cytosol] + H2O [cytosol] + Molybdate [extracellular space] => ADP [cytosol] + H+ [cytosol] + Molybdate [cytosol] + Phosphate [cytosol] | several | 3.6.3.29 | (WP_016208948.1 and WP_016208949.1 and WP_016208950.1) or (WP_016208948.1 and WP_016208949.1 and WP_016208950.1 and WP_016208951.1) | -
NH4tpp_1: Ammonia ireversible transport (periplasm) | H+ [periplasm] + Ammonium [periplasm] => H+ [cytosol] + Ammonium [cytosol] | several | - | WP_016205701.1 | -
OAO5t3pp: O-antigen unit (O5) translocase | H+ [periplasm] + Undecaprenyl diphosphate galactose-rhamnose-mannose-abequose-acetyl [cytosol] => H+ [cytosol] + Undecaprenyl diphosphate galactose-rhamnose-mannose-abequose-acetyl [periplasm] | several | - | - | -
OAO5t3ex: O-antigen unit (O5) translocase | Undecaprenyl diphosphate galactose-rhamnose-mannose-abequose-acetyl [periplasm] => Undecaprenyl diphosphate galactose-rhamnose-mannose-abequose-acetyl [extracellular space] | several | - | - | -
OCDCAt2pp: Octadecanoate transport via proton symport | H+ [periplasm] + Octadecanoate (n-C18:0) [periplasm] => H+ [cytosol] + Octadecanoate (n-C18:0) [cytosol] | several | - | - | -
PDIMAT: Pdima translocase | Phthiocerol dimycocerosate A (Mtb) [cytosol] => Phthiocerol dimycocerosate A (Mtb) [extracellular space] | several | - | - | -
PIabc: Phosphate transport via ABC system | ATP [cytosol] + H2O [cytosol] + Phosphate [extracellular space] => ADP [cytosol] + H+ [cytosol] + 2 Phosphate [cytosol] | several | 3.6.3.27 | WP_016206437.1 | -
PIt7: Phosphate transport in/out via three Na+ symporter | 3 Sodium [extracellular space] + Phosphate [extracellular space] => 3 Sodium [cytosol] + Phosphate [cytosol] | several | - | WP_016205869.1 | -
PROabc: L-proline transport via ABC system | ATP [cytosol] + H2O [cytosol] + L-Proline [extracellular space] => ADP [cytosol] + H+ [cytosol] + Phosphate [cytosol] + L-Proline [cytosol] | several | - | WP_016205630.1 and WP_016208421.1 | -
RAFFINt2: Raffinose transport in via proton symport | H+ [extracellular space] + Raffinose [extracellular space] => H+ [cytosol] + Raffinose [cytosol] | several | - | - | -
RIBFLVt2: Riboflavin transport in via proton symport | H+ [extracellular space] + Riboflavin [extracellular space] => H+ [cytosol] + Riboflavin [cytosol] | several | - | WP_040436862.1 | -
RNF: Ferredoxin:NAD oxidoreductase ( 2 protons traslocation) | 3 H+ [cytosol] + NAD+ [cytosol] + Ferredoxin (reduced form 4:2) [cytosol] => NADH [cytosol] + 2 H+ [extracellular space] + Ferredoxin (oxidized form 4:2) [cytosol] | several | - | WP_016206482.1 and WP_016206483.1 and WP_016206484.1 and WP_016206485.1 and WP_016206486.1 and WP_016207598.1 | -
SALCpts: Salicin transport via PEP:Pyr PTS | Phosphoenolpyruvate [cytosol] + Salicin [extracellular space] => Pyruvate [cytosol] + Salicin 6-phosphate [cytosol] | several | - | WP_016205859.1 and WP_016206311.1 and WP_016207067.1 | -
SO4t2: Sulfate transport in via proton symport | H+ [extracellular space] + Sulfate [extracellular space] => H+ [cytosol] + Sulfate [cytosol] | several | - | WP_016206254.1 or WP_016207613.1 | -
St: Sulfur diffusion | Sulfur [extracellular space] <=> Sulfur [cytosol] | several | - | none (spontaneous) | -
SUCpts: Sucrose transport via PEP:Pyr PTS | Phosphoenolpyruvate [cytosol] + Sucrose [extracellular space] => Pyruvate [cytosol] + Sucrose 6-phosphate [cytosol] | several | - | WP_016205668.1 and WP_016205859.1 and WP_016206311.1 | -
TAURabc: Taurine transport via ABC system | ATP [cytosol] + H2O [cytosol] + Taurine [extracellular space] => ADP [cytosol] + H+ [cytosol] + Phosphate [cytosol] + Taurine [cytosol] | several | 3.6.3.36 | WP_016206748.1 and WP_016206750.1 and WP_016206751.1 | -
TRPt2r: L tryptophan reversible transport via proton symport | H+ [extracellular space] + L-Tryptophan [extracellular space] <=> H+ [cytosol] + L-Tryptophan [cytosol] | several | - | WP_040436915.1 | -
TTDCAt2pp: Tetradecanoate transport via proton symport | H+ [periplasm] + Tetradecanoate (n-C14:0) [periplasm] => H+ [cytosol] + Tetradecanoate (n-C14:0) [cytosol] | several | - | - | -
URAt2: Uracil transport in via proton symport | H+ [extracellular space] + Uracil [extracellular space] => H+ [cytosol] + Uracil [cytosol] | several | - | WP_016207639.1 | -
URATEt_1: Urate permease | H+ [extracellular space] + Urate [extracellular space] <=> H+ [cytosol] + Urate [cytosol] | several | - | WP_016206608.1 | -
VALabc: L-valine transport via ABC system | ATP [cytosol] + H2O [cytosol] + L-Valine [extracellular space] => ADP [cytosol] + H+ [cytosol] + Phosphate [cytosol] + L-Valine [cytosol] | several | - | WP_016207531.1 and WP_016207532.1 and WP_016207533.1 and WP_040436440.1 and WP_083935690.1 | -
VALt2r: L valine reversible transport via proton symport | H+ [extracellular space] + L-Valine [extracellular space] <=> H+ [cytosol] + L-Valine [cytosol] | several | - | WP_016205664.1 or WP_016207746.1 | -
XANt2: Xanthine transport in via proton symport | H+ [extracellular space] + Xanthine [extracellular space] => H+ [cytosol] + Xanthine [cytosol] | several | - | WP_016206608.1 or WP_016208579.1 | -
XYL3abc: Xylotriose ABC transport | ATP [cytosol] + H2O [cytosol] + Xylotriose [extracellular space] => ADP [cytosol] + H+ [cytosol] + Phosphate [cytosol] + Xylotriose [cytosol] | several | - | - | -
XYLBabc: Xylobiose ABC transport | ATP [cytosol] + H2O [cytosol] + Xylobiose [extracellular space] => ADP [cytosol] + H+ [cytosol] + Phosphate [cytosol] + Xylobiose [cytosol] | several | - | - | -
NO2t2r: Nitrite transport in via proton symport, reversible | H+ [extracellular space] + Nitrite [extracellular space] <=> H+ [cytosol] + Nitrite [cytosol] | several | - | WP_016208304.1 or WP_016208553.1 | -
NO2t3: Nitrite transport out via proton antiport | Nitrite [cytosol] + H+ [extracellular space] => H+ [cytosol] + Nitrite [extracellular space] | several | - | WP_016208304.1 | -
ZN2t4: Zinc transport out via antiport | Zinc [cytosol] + H+ [extracellular space] + Potassium [extracellular space] => H+ [cytosol] + Potassium [cytosol] + Zinc [extracellular space] | several | - | WP_016206546.1 | -
ZNabc: Zinc transport via ABC system | ATP [cytosol] + H2O [cytosol] + Zinc [extracellular space] => ADP [cytosol] + H+ [cytosol] + Phosphate [cytosol] + Zinc [cytosol] | several | 3.6.3.5 | (WP_016208007.1 and WP_016208251.1 and WP_016208252.1) or (WP_016208017.1 and WP_016208251.1 and WP_016208252.1) | -

Genes: WP_016206117.1, WP_016207531.1, WP_016207532.1, WP_016207533.1, WP_040436440.1, WP_083935690.1, WP_016208792.1, WP_016207800.1, WP_016207801.1, WP_016207802.1, WP_016205614.1, WP_016205859.1, WP_016206311.1, WP_016207067.1, WP_016206144.1, WP_016206565.1, WP_016205743.1, WP_016206546.1, WP_016206280.1, WP_016206279.1, WP_016206497.1, WP_016205630.1, WP_016208421.1, WP_016205872.1, WP_016205873.1, WP_016205874.1, WP_016206106.1, WP_016206775.1, WP_016206777.1, WP_016206779.1, WP_040436608.1, WP_016208800.1, WP_016206811.1, WP_016207979.1, WP_016207113.1, WP_016207723.1, WP_016205819.1, WP_016205820.1, WP_016205821.1, WP_016206984.1, WP_016208087.1, WP_016208362.1, WP_040436950.1, WP_016206148.1, WP_016206149.1, WP_016206150.1, WP_016208850.1, WP_016208201.1, WP_016205796.1, WP_040436814.1, WP_016208014.1, WP_016207093.1, WP_016207094.1, WP_016207095.1, WP_016208173.1, WP_016208174.1, WP_016208175.1, WP_040436880.1, WP_016205682.1, WP_040436367.1, WP_016205699.1, WP_016206527.1, WP_016208067.1, WP_016208980.1, WP_016208981.1, WP_016208982.1, WP_040436363.1, WP_016205664.1, WP_016207746.1, WP_016207140.1, WP_016208610.1, WP_016208612.1, WP_016208272.1, WP_016208273.1, WP_016208274.1, WP_016206913.1, WP_016206272.1, WP_016208853.1, WP_016208753.1, WP_016205644.1, WP_016205645.1, WP_016205646.1, WP_016206264.1, WP_016205939.1, WP_016206048.1, WP_016208752.1, WP_016205816.1, WP_016208948.1, WP_016208949.1, WP_016208950.1, WP_016208951.1, WP_016205701.1, WP_016208304.1, WP_016208553.1, WP_016206437.1, WP_016205869.1, WP_040436862.1, WP_016206482.1, WP_016206483.1, WP_016206484.1, WP_016206485.1, WP_016206486.1, WP_016207598.1, WP_016206254.1, WP_016207613.1, WP_016205668.1, WP_016206748.1, WP_016206750.1, WP_016206751.1, WP_040436915.1, WP_016207639.1, WP_016206608.1, WP_016208579.1, WP_016208007.1, WP_016208251.1, WP_016208252.1, WP_016208017.1